beta-Lactam resistance - Sphingomonas sp. NIBR02145
KEGG pathway spnb01501
Organism: Sphingomonas sp. NIBR02145 (Prokaryotes > Bacteria > Alphaproteobacteria > Sphingomonas)
The steps and any description are KEGG's general ones. This genome's genes are matched to them by orthology.
Only part of this genome's gene assignments is listed here.
Class: Human Diseases > Drug resistance: antimicrobial

Interactions and regulation (reference wiring, genes placed by orthology)
* UDPMurNAc(oyl-L-Ala-D-gamma-Glu-L-Lys-D-Ala-D-Ala) inhibits O3305_12315 [ampR].
* nagZ indirectly inhibits O3305_12315 [ampR].
* bla inhibits beta-Lactam antibiotics.
* beta-Lactam antibiotics inhibits O3305_17210 [mrcA], mrdA and O3305_12555 [acrB].

Genes
* nagZ (O3305_07695): beta-N-acetylhexosaminidase [K01207; EC 3.2.1.52]
* O3305_17210: transglycosylase domain-containing protein [K05366; EC 2.4.99.28, 3.4.16.4]
* mrdA (O3305_02810): penicillin-binding protein 2 [K05515; EC 3.4.16.4]
* bla (O3305_01295): metallo-beta-lactamase class B [K17837; EC 3.5.2.6]
* O3305_12315: LysR family transcriptional regulator [K17850]
* O3305_12555: efflux RND transporter permease subunit [K18138]
